Path2Models BMID000000141738: Aflatoxin biosynthesis
Organism: Xanthomonas axonopodis pv. citri (strain 306)
1 reaction and 4 genes.
The model assigns no subsystems; reactions are grouped by the KEGG pathway of their KEGG reaction, so a group may be only a fragment of its pathway. Arrows are two-way because the pipeline did not curate directions.

reaction | equation | compartment | EC | gene rule | PMID
MNXR358_i: Acetyl-CoA:carbon-dioxide ligase (ADP-forming) | H(+) + malonyl-CoA(5-) + ADP + phosphate ⇌ acetyl-CoA(4-) + ATP + bicarbonate | intracellular | 6.4.1.2 | XAC0530 or XAC0532 or XAC1405 or XAC2715 | -